One subsystem of halo_keggmodel_10 (Halo-GEM), a genome-scale metabolic model of an organism that the file does not name: 7 reactions and 7 genes.

reaction | equation | compartment | EC | gene rule | PMID
FMNH2:NAD+ oxidoreductase | NAD+ + Reduced FMN <=> NADH + FMN + H+ | system | 1.5.1.36, 1.5.1.39, 1.5.1.41, 1.5.1.42 | g0801 or g3275 | -
R09305 | 7,9,12-Octaketide intermediate 3 <=> H2O + Octaketide bicyclic intermediate | system | 4.-.-.- | g1646 or g1554 | -
R09306 | NADPH + H+ + Octaketide bicyclic intermediate <=> NADP+ + (S)-Chiral alcohol | system | 1.1.1.- | g0484 | -
R09307 | (S)-Chiral alcohol <=> (S)-Hemiketal | system | - | g0484 | -
R09308 | (S)-Hemiketal <=> H2O + (S)-DNPA | system | 4.2.1.- | g0484 | -
rxn04527 | (S)-DNPA <=> 6-Deoxydihydrokalafungin | system | - | g0176 or g2800 | -
rxn04485 | Tetrangomycin <=> H2O + Tetrangulol | system | - | - | -

Subsystem: Biosynthesis of type II polyketide products